# Cardiolipin Biosynthesis CL(i-14:0/16:0/i-22:0/a-25:0) (PW237629)

Organism: Homo sapiens
Category: Metabolic

## Description
Cardiolipin (CL) is an important component of the inner mitochondrial membrane where it constitutes about 20% of the total lipid composition. It is essential for the optimal function of numerous enzymes that are involved in mitochondrial energy metabolism (Wikipedia). Cardiolipin biosynthesis occurs mainly in the mitochondria, but there also exists an alternative synthesis route for CDP-diacylglycerol that takes place in the endoplasmic reticulum. This second route may supplement this pathway. All membrane-localized enzymes are coloured dark green in the image. First, dihydroxyacetone phosphate (or glycerone phosphate) from glycolysis is used by the cytosolic enzyme glycerol-3-phosphate dehydrogenase [NAD(+)] to synthesize sn-glycerol 3-phosphate. Second, the mitochondrial outer membrane enzyme glycerol-3-phosphate acyltransferase esterifies an acyl-group to the sn-1 position of sn-glycerol 3-phosphate to form 1-acyl-sn-glycerol 3-phosphate (lysophosphatidic acid or LPA). Third, the enzyme 1-acyl-sn-glycerol-3-phosphate acyltransferase converts LPA into phosphatidic acid (PA or 1,2-diacyl-sn-glycerol 3-phosphate) by esterifying an acyl-group to the sn-2 position of the glycerol backbone. PA is then transferred to the inner mitochondrial membrane to continue cardiolipin synthesis. Fourth, magnesium-dependent phosphatidate cytidylyltransferase catalyzes the conversion of PA into CDP-diacylglycerol. Fifth, CDP-diacylglycerol--glycerol-3-phosphate 3-phosphatidyltransferase synthesizes phosphatidylglycerophosphate (PGP). Sixth, phosphatidylglycerophosphatase and protein-tyrosine phosphatase dephosphorylates PGP to form phosphatidylglycerol (PG). Last, cardiolipin synthase catalyzes the synthesis of cardiolipin by transferring a phosphatidyl group from a second CDP-diacylglycerol to PG. It requires a divalent metal cation cofactor.

## Reactions among these elements
1. Dihydroxyacetone phosphate + NADH => Glycerol 3-phosphate + NAD; catalyst: Glycerol-3-phosphate dehydrogenase [NAD(+)], cytoplasmic (GPD1)
2. Isotetradecanoyl-CoA + Glycerol 3-phosphate => Coenzyme A + LysoPA(i-14:0/0:0); catalyst: Glycerol-3-phosphate acyltransferase (GPAM)

## Proteins
Glycerol-3-phosphate dehydrogenase [NAD(+)], cytoplasmic (GPD1, P21695); 1-Acyl-sn-glycerol-3-phosphate acyltransferase epsilon (AGPAT5, Q9NUQ2); Phosphatidate cytidylyltransferase 2 (CDS2, O95674); CDP-diacylglycerol--glycerol-3-phosphate 3-phosphatidyltransferase, mitochondrial (PGS1, Q32NB8); Phosphatidylglycerophosphatase and protein-tyrosine phosphatase 1 (PTPMT1, Q8WUK0); Cardiolipin synthase (CRLS1, Q9UJA2); Glycerol-3-phosphate acyltransferase

## Genes in the diagram
GPAM

## Metabolites
CDP-DG(i-22:0/a-25:0); Coenzyme A; Cytidine monophosphate; Cytidine triphosphate; Dihydroxyacetone phosphate; Glycerol 3-phosphate; Hydrogen Ion; Isotetradecanoyl-CoA; LysoPA(i-14:0/0:0); NAD; NADH; PG(16:0/16:0); Phosphate; Pyrophosphate; Water

## References
PMID 16678169, PMID 21173190, PMID 22409430, PMID 18238778